One subsystem of bsubtilis (hollowjellyfish0405/GEM-Analysis-gapseq-AlphaGEM-Zebrafish), a genome-scale metabolic model of an organism or community that the file does not name: 7 reactions and 6 genes.

1. (2S,3R)-3-hydroxybutane-1,2,3-tricarboxylate pyruvate-lyase (succinate-forming), EC 4.1.3.30
   Methylisocitrate <=> Pyruvate + Succinate  (cytosol)
   Genes: sp_P54528_P54528

2. methyisocitrate lyase, mitochondrial, EC 4.1.3.30
   2-Methylcitrate <=> Pyruvate + Succinate  (cytosol)
   Genes: sp_P54528_P54528

3. Propanoate:CoA ligase (AMP-forming), EC 6.2.1.17
   ATP + CoA + Propionate => PPi + H+ + AMP + Propionyl-CoA  (cytosol)
   Genes: sp_P39062_P39062

4. propanoyl-CoA:oxaloacetate C-propanoyltransferase (thioester-hydrolysing, 1-carboxyethyl-forming), EC 2.3.3.5, 4.1.3.31
   H2O + Oxaloacetate + Propionyl-CoA => H+ + CoA + 2-Methylcitrate  (cytosol)
   Genes: sp_P39119_P39119 or sp_P39120_P39120 or sp_P45858_P45858

5. ATP:propanoate adenylyltransferase, EC 6.2.1.17
   ATP + Propionate => PPi + Propionyladenylate  (cytosol)
   Genes: sp_P39062_P39062

6. Propionyladenylate:CoA propionyltransferase, EC 6.2.1.17
   CoA + Propionyladenylate => H+ + AMP + Propionyl-CoA  (cytosol)
   Genes: sp_P39062_P39062

7. (2S,3R)-3-Hydroxybutane-1,2,3-tricarboxylate hydro-lyase, EC 4.2.1.99
   Methylisocitrate <=> H2O + cis-2-Methylaconitate  (cytosol)
   Genes: sp_P09339_P09339

Subsystem: 2-methylcitrate cycle II